De Novo Triacylglycerol Biosynthesis TG(20:3(5Z,8Z,11Z)/24:0/20:5(5Z,8Z,11Z,14Z,17Z)) (SMP0023096, PW023971)

Organism: Homo sapiens
Category: Metabolic

Description:
A triglyceride (TG, triacylglycerol, TAG, or triacylglyceride) is an ester derived from glycerol and three fatty acids. Triglycerides are the main constituents of body fat in humans and other animals, as well as vegetable fat. They are also present in the blood to enable the bidirectional transference of adipose fat and blood glucose from the liver, and are a major component of human skin oils. (Wikipedia) De novo biosynthesis of triglycerides is also known as the phosphatidic acid pathway, and it is mainly associated with the liver and adipose tissue. All membrane-localized enzymes are coloured dark green in the image. First, dihydroxyacetone phosphate (or glycerone phosphate) from glycolysis is used by the cytosolic enzyme glycerol-3-phosphate dehydrogenase [NAD(+)] to synthesize sn-glycerol 3-phosphate. Second, the mitochondrial outer membrane enzyme glycerol-3-phosphate acyltransferase esterifies an acyl-group to the sn-1 position of sn-glycerol 3-phosphate to form 1-acyl-sn-glycerol 3-phosphate (lysophosphatidic acid or LPA). The next three steps are localized to the endoplasmic reticulum membrane. The enzyme 1-acyl-sn-glycerol-3-phosphate acyltransferase converts LPA into phosphatidic acid (1,2-diacyl-sn-glycerol 3-phosphate) by esterifying an acyl-group to the sn-2 position of the glycerol backbone. Next, magnesium-dependent phosphatidate phosphatase catalyzes the conversion of phosphatidic acid into diacylglycerol. Last, the enzyme diacylglycerol O-acyltransferase synthesizes triacylglycerol from diacylglycerol and a fatty acyl-CoA.

Reactions:
1. NADH + Dihydroxyacetone phosphate + Hydrogen Ion => NAD + Glycerol 3-phosphate; catalyst: Glycerol-3-phosphate dehydrogenase [NAD(+)], cytoplasmic (GPD1)
2. Meadoyl-CoA + Glycerol 3-phosphate => Coenzyme A + LPA(20:3(5Z,8Z,11Z)/0:0); catalyst: Glycerol-3-phosphate acyltransferase 1, mitochondrial (GPAM)
3. Tetracosanoyl-CoA + LPA(20:3(5Z,8Z,11Z)/0:0) => Coenzyme A + PA(20:3(5Z,8Z,11Z)/24:0); catalyst: 1-acyl-sn-glycerol-3-phosphate acyltransferase alpha (AGPAT1)
4. Water + PA(20:3(5Z,8Z,11Z)/24:0) => DG(20:3(5Z,8Z,11Z)/24:0/0:0) + Phosphate; catalyst: Phosphatidate phosphatase LPIN1 (LPIN1)
5. DG(20:3(5Z,8Z,11Z)/24:0/0:0) + Eicosapentaenoyl-CoA => Coenzyme A + TG(20:3(5Z,8Z,11Z)/24:0/20:5(5Z,8Z,11Z,14Z,17Z)); catalyst: Diacylglycerol O-acyltransferase 1 (DGAT1)

Linked pathways:
Glycolysis via Dihydroxyacetone phosphate

Proteins:
Glycerol-3-phosphate acyltransferase 1, mitochondrial (GPAM, Q9HCL2); Glycerol-3-phosphate dehydrogenase [NAD(+)], cytoplasmic (GPD1, P21695); 1-acyl-sn-glycerol-3-phosphate acyltransferase alpha (AGPAT1, Q99943); Diacylglycerol O-acyltransferase 1 (DGAT1, O75907); Phosphatidate phosphatase LPIN1 (LPIN1, Q14693)

Metabolites:
Coenzyme A; DG(20:3(5Z,8Z,11Z)/24:0/0:0); Dihydroxyacetone phosphate; Eicosapentaenoyl-CoA; Glycerol 3-phosphate; Hydrogen Ion; LPA(20:3(5Z,8Z,11Z)/0:0); Meadoyl-CoA; NAD; NADH; PA(20:3(5Z,8Z,11Z)/24:0); Phosphate; TG(20:3(5Z,8Z,11Z)/24:0/20:5(5Z,8Z,11Z,14Z,17Z)); Tetracosanoyl-CoA; Water

References:
PMID 18238778, PMID 21873652, PMID 16214399, PMID 8944226, PMID 24549054, PMID 7772607, PMID 14702039, PMID 17974005